AGORA2 Escherichia coli P0299438 11: Phenylalanine metabolism
Organism: Escherichia coli P0299438 11
26 reactions and 28 genes.

1. 3-hydroxycinnamate hydroxylase (3HCINNMH), EC 1.14.13.-
   3-hydroxycinnamic acid + proton + Nicotinamide adenine dinucleotide - reduced + O2 → 2,3-dihydroxicinnamic acid + Water + Nicotinamide adenine dinucleotide  (cytosol)
   Genes: ECP029943811_RS01845
   MetaNetX MNXR156

2. 3-(3-hydroxy-phenyl)propionate hydroxylase (3HPPPNH), EC 1.14.13.-
   3-(3-hydroxy-phenyl)propionate + proton + Nicotinamide adenine dinucleotide - reduced + O2 → 3-(2,3-Dihydroxyphenyl)propanoate + Water + Nicotinamide adenine dinucleotide  (cytosol)
   Genes: ECP029943811_RS01845
   MetaNetX MNXR162

3. Cinnamate dioxygenase (CINNDO), EC 1.14.12.19, 1.14.12.-
   trans-Cinnamate + proton + Nicotinamide adenine dinucleotide - reduced + O2 → cis-3-(3-carboxyethenyl)-3,5-cyclohexadiene-1,2-diol + Nicotinamide adenine dinucleotide  (cytosol)
   Genes: ECP029943811_RS14110 or ECP029943811_RS14115
   MetaNetX MNXR1169

4. 2,3-dihydroxycinnamate dehydrogenase (DHCIND), EC 1.3.1.87
   cis-3-(3-carboxyethenyl)-3,5-cyclohexadiene-1,2-diol + Nicotinamide adenine dinucleotide → 2,3-dihydroxicinnamic acid + proton + Nicotinamide adenine dinucleotide - reduced  (cytosol)
   Genes: ECP029943811_RS14125
   MetaNetX MNXR1546

5. 3-deoxy-D-arabino-heptulosonate 7-phosphate synthetase (DDPA), EC 4.1.2.15
   D-Erythrose 4-phosphate + Water + Phosphoenolpyruvate → 2-Dehydro-3-deoxy-D-arabino-heptonate 7-phosphate + hydrogenphosphate  (cytosol)
   Genes: (ECP029943811_RS14440 or ECP029943811_RS03820 or ECP029943811_RS09265) and unknown genes
   MetaNetX MNXR1486

6. 3-dehydroquinate synthase (DHQS), EC 4.2.3.4
   2-Dehydro-3-deoxy-D-arabino-heptonate 7-phosphate → 3-Dehydroquinate + hydrogenphosphate  (cytosol)
   Genes: ECP029943811_RS18755
   MetaNetX MNXR1594

7. 3-dehydroquinate dehydratase, irreversible (DHQTi), EC 4.2.1.10
   3-Dehydroquinate → 3-Dehydroshikimate + Water  (cytosol)
   Genes: ECP029943811_RS09200
   MetaNetX MNXR55233

8. shikimate dehydrogenase (SHK3Dr), EC 1.1.1.25
   3-Dehydroshikimate + proton + Nicotinamide adenine dinucleotide phosphate - reduced ⇌ Nicotinamide adenine dinucleotide phosphate + Shikimate  (cytosol)
   Genes: ECP029943811_RS25970 or ECP029943811_RS09195
   MetaNetX MNXR55917

9. shikimate kinase (SHKK), EC 2.7.1.71
   ATP + Shikimate → ADP + proton + Shikimate 5-phosphate  (cytosol)
   Genes: 1116046.3.3673_1.peg
   MetaNetX MNXR4842

10. 3-phosphoshikimate 1-carboxyvinyltransferase (PSCVT), EC 2.5.1.19
   Phosphoenolpyruvate + Shikimate 5-phosphate ⇌ 5-O-(1-Carboxyvinyl)-3-phosphoshikimate + hydrogenphosphate  (cytosol)
   Genes: 1116046.3.986_6.peg
   MetaNetX MNXR4464

11. chorismate synthase (CHORS), EC 4.2.3.5
   5-O-(1-Carboxyvinyl)-3-phosphoshikimate → chorismate + hydrogenphosphate  (cytosol)
   Genes: 1116046.3.2514_9.peg
   MetaNetX MNXR1160

12. chorismate mutase (CHORM), EC 5.4.99.5
   chorismate → Prephenate  (cytosol)
   Genes: 1116046.3.2804_10_13.peg or 1116046.3.2805_10_23.peg or 1116046.3.471_10.peg
   MetaNetX MNXR1159

13. L-arogenate:2-oxoglutarate aminotransferase (LARGNAT), EC 2.6.1.57
   L-Arogenate + Oxaloacetate ⇌ L-aspartate + Prephenate  (cytosol)
   Genes: 1116046.3.1006_21.peg or 1116046.3.2161_20.peg or 1116046.3.4447_16.peg or 1116046.3.4810_21.peg
   MetaNetX MNXR8691

14. prephenate dehydratase (PPNDH), EC 4.2.1.51
   proton + Prephenate → Carbon dioxide + Water + keto-phenylpyruvate  (cytosol)
   Genes: 1116046.3.2804_10_13.peg
   MetaNetX MNXR4404

15. Phenylalanine Transaminase (PHETA1), EC 2.6.1.1, 2.6.1.42, 2.6.1.5, 2.6.1.57, 2.6.1.58, 2.6.1.9
   2-Oxoglutarate + L-phenylalanine ⇌ L-glutamate + keto-phenylpyruvate  (cytosol)
   Genes: 1116046.3.1006_21.peg or 1116046.3.2161_20.peg or 1116046.3.4447_16.peg or 1116046.3.4810_21.peg
   Rhea 25155; KEGG R00694; MetaNetX MNXR102631

16. 2-hydroxy-6-ketonona-2,4-dienedioic acid hydrolase (HKNDDH), EC 3.7.1.-
   Water + 2-Hydroxy-6-oxonona-2,4-diene-1,9-dioate → proton + 2-Oxopent-4-enoate + Succinate  (cytosol)
   Genes: ECP029943811_RS01855
   MetaNetX MNXR71753

17. 2-oxopent-4-enoate hydratase (OP4ENH), EC 4.2.1.80
   Water + 2-Oxopent-4-enoate → 4-Hydroxy-2-oxopentanoate  (cytosol)
   Genes: ECP029943811_RS01860
   MetaNetX MNXR69594

18. 4-hydroxy-2-oxopentanoate aldolase (HOPNTAL), EC 4.1.3.39
   4-Hydroxy-2-oxopentanoate → Acetaldehyde + Pyruvate  (cytosol)
   Genes: ECP029943811_RS01870
   MetaNetX MNXR2997

19. 2-hydroxy-6-ketononotrienedioate hydrolase (HKNTDH), EC 3.7.1.14
   Water + 2-hydroxy-6-ketononatrienedioate → Fumarate + proton + 2-Oxopent-4-enoate  (cytosol)
   Genes: ECP029943811_RS01855
   MetaNetX MNXR79300

20. Melilotate 3-monooxygenase (MELTOX), EC 1.14.13.4
   proton + Melilotate + Nicotinamide adenine dinucleotide - reduced + O2 → 3-(2,3-Dihydroxyphenyl)propanoate + Water + Nicotinamide adenine dinucleotide  (cytosol)
   Genes: ECP029943811_RS01845
   MetaNetX MNXR7422

21. Phenylpropanoate Dioxygenase (PPPNDO), EC 1.14.12.19
   proton + Nicotinamide adenine dinucleotide - reduced + O2 + Phenylpropanoate → cis-3-(3-carboxyethyl)-3,5-cyclohexadiene-1,2-diol + Nicotinamide adenine dinucleotide  (cytosol)
   Genes: ECP029943811_RS14110 or ECP029943811_RS14115 or (ECP029943811_RS14120 and ECP029943811_RS14130)
   MetaNetX MNXR4410

22. 2,3-dihydroxyphenylpropionate dehydrogenase (DHPPD), EC 1.3.1.87
   cis-3-(3-carboxyethyl)-3,5-cyclohexadiene-1,2-diol + Nicotinamide adenine dinucleotide → 3-(2,3-Dihydroxyphenyl)propanoate + proton + Nicotinamide adenine dinucleotide - reduced  (cytosol)
   Genes: ECP029943811_RS14125
   MetaNetX MNXR1582

23. Phenylacetaldehyde:NAD+ Oxidoreductase Phenylalanine Metabolism Styrene Degradation (r0545), EC 1.2.1.5
   Water + Nicotinamide adenine dinucleotide + phenylacetaldehyde → 2 proton + Nicotinamide adenine dinucleotide - reduced + phenylacetate  (cytosol)
   Genes: ECP029943811_RS07685
   MetaNetX MNXR652

24. Phenylacetate Coenzyme A Ligase (PACCOAL), EC 6.2.1.30
   ATP + Coenzyme A + phenylacetate → AMP + phenylacetyl-CoA(4-) + Diphosphate  (cytosol)
   Genes: ECP029943811_RS07750
   Rhea 20959; KEGG R02539; MetaNetX MNXR102315

25. predicted multicomponent oxygenase/reductase subunit for phenylacetic acid degradation (PHACOAO), EC 1.14.13.149
   Water + O2 + phenylacetyl-CoA(4-) → cis-dihydrodiol derivative of phenylacetyl-CoA  (cytosol)

26. Beta-ketoadipyl-CoA thiolase (KACOAT2), EC 2.3.1.16
   Coenzyme A + cis-dihydrodiol derivative of phenylacetyl-CoA + Water → Acetyl-CoA + 3-hydroxyadipyl-CoA  (cytosol)